One subsystem of R_gnavus (DriesClose/Validation-PaRMMoSaHN), a genome-scale metabolic model of an organism or community that the file does not name: 36 reactions and 10 genes.

1. L-phenylalanine carboxy-lyase (phenylethylamine-forming), EC 4.1.1.28, 4.1.1.26, 4.1.1.27
   H+ + L-Phenylalanine => CO2 + Phenethylamine  (cytosol)
   Genes: BPNJPA_01635
   KEGG R00699; MetaNetX MNXR102650

2. Phenethylamine:oxygen oxidoreductase (deaminating), EC 1.4.3.4, 1.4.3.9
   H2O + O2 + Phenethylamine => H2O2 + NH3 + alpha-Tolualdehyde  (cytosol)
   Genes: BPNJPA_01110
   KEGG R02613; MetaNetX MNXR102461

3. Phenylethylalcohol:NAD+ oxidoreductase, EC 1.1.1.1
   NAD + 2-phenylethanol <=> H+ + NADH + alpha-Tolualdehyde  (cytosol)
   Genes: BPNJPA_00800
   KEGG R02611; MetaNetX MNXR95722

4. Ethanol:NAD+ oxidoreductase, EC 1.1.1.1
   NAD + Ethanol <=> H+ + NADH + Acetaldehyde  (cytosol)
   Genes: BPNJPA_00800
   KEGG R00754; MetaNetX MNXR95725

5. Glycerol:NAD+ oxidoreductase, EC 1.1.1.1
   NAD + Glycerol <=> H+ + NADH + D-Glyceraldehyde  (cytosol)
   Genes: BPNJPA_00280 or BPNJPA_00800 or BPNJPA_09320 or BPNJPA_12300
   KEGG R01036; MetaNetX MNXR95709

6. Retinol:NAD+ oxidoreductase, EC 1.1.1.1
   NAD + Retinol <=> H+ + NADH + Retinal  (cytosol)
   Genes: BPNJPA_00800
   KEGG R02124; MetaNetX MNXR103439

7. Tryptamine:oxygen oxidoreductase(deaminating)(flavin-containing), EC 1.4.3.4, 1.4.3.9
   H2O + O2 + Tryptamine => H2O2 + NH3 + Indoleacetaldehyde  (cytosol)
   Genes: BPNJPA_01110
   KEGG R02173; MetaNetX MNXR104952

8. Propane-1,3-diol:NAD+ 1-oxidoreductase, EC 1.1.1.1
   H+ + NADH + Propanal <=> NAD + Optal  (cytosol)
   Genes: BPNJPA_00800 or BPNJPA_01710 or BPNJPA_07535 or BPNJPA_09015 or BPNJPA_12475
   KEGG R02377; MetaNetX MNXR95727

9. Tyramine:oxygen oxidoreductase(deaminating)(flavin-containing), EC 1.4.3.4, 1.4.3.9
   H2O + O2 + Tyramine => H2O2 + NH3 + 4-Hydroxyphenylacetaldehyde  (cytosol)
   Genes: BPNJPA_01110
   KEGG R02382; MetaNetX MNXR104996

10. 4-Hydroxyphenylethanol:NAD+ oxidoreductase, EC 1.1.1.1
   NAD + Tyrosol <=> H+ + NADH + 4-Hydroxyphenylacetaldehyde  (cytosol)
   Genes: BPNJPA_00800
   KEGG R04304; MetaNetX MNXR108795

11. Aminoacetone:oxygen oxidoreductase(deaminating)(flavin-containing), EC 1.4.3.4, 1.4.3.9
   H2O + O2 + Aminoacetone => H2O2 + NH3 + 2-Oxopropanal  (cytosol)
   Genes: BPNJPA_01110
   KEGG R02529; MetaNetX MNXR95149

12. 4-[(1R)-2-Amino-1-hydroxyethyl]-1,2-benzenediol:oxygen oxidoreductase(deaminating)(flavin-containing), EC 1.4.3.4, 1.4.3.9
   H2O + O2 + Arterenol => H2O2 + NH3 + 3,4-Dihydroxymandelaldehyde  (cytosol)
   Genes: BPNJPA_01110
   KEGG R02532; MetaNetX MNXR94988

13. 3,4-Dihydroxyphenylethyleneglycol:NAD+ oxidoreductase, EC 1.1.1.1
   NAD + 3,4-Dihydroxyphenylethyleneglycol <=> H+ + NADH + 3,4-Dihydroxymandelaldehyde  (cytosol)
   Genes: BPNJPA_00800
   KEGG R04880; MetaNetX MNXR94833

14. 5-Hydroxytryptamine:oxygen oxidoreductase(deaminating)(flavin-containing), EC 1.4.3.4, 1.4.3.9
   H2O + O2 + Serotonin => H2O2 + NH3 + 5-Hydroxyindoleacetaldehyde  (cytosol)
   Genes: BPNJPA_01110
   KEGG R02908; MetaNetX MNXR95082

15. 4-[(1R)-1-Hydroxy-2-(methylamino)ethyl]-1,2-benzenediol:oxygen oxidoreductase(deaminating)(flavin-containing), EC 1.4.3.4, 1.4.3.9
   H2O + O2 + L-Adrenaline => H2O2 + Methanamine + 3,4-Dihydroxymandelaldehyde  (cytosol)
   Genes: BPNJPA_01110
   KEGG R02919; MetaNetX MNXR107825

16. N-Acetylputrescine:oxygen oxidoreductase(deaminating)(flavin-containing), EC 1.4.3.4, 1.4.3.9
   H2O + O2 + N-Acetylputrescine => H2O2 + NH3 + N4-Acetylaminobutanal  (cytosol)
   Genes: BPNJPA_01110
   KEGG R04025; MetaNetX MNXR95900

17. 4-(2-Aminoethyl)-1,2-benzenediol:oxygen oxidoreductase(deaminating)(flavin-containing), EC 1.4.3.4, 1.4.3.9
   H2O + O2 + Dopamine => H2O2 + NH3 + Protocatechuatealdehyde  (cytosol)
   Genes: BPNJPA_01110
   KEGG R04300; MetaNetX MNXR94989

18. N-Methylhistamine:oxygen oxidoreductase (deaminating) (copper-containing), EC 1.4.3.4, 1.4.3.9
   H2O + O2 + 3-Methylhistamine => H2O2 + NH3 + Methylimidazoleacetaldehyde  (cytosol)
   Genes: BPNJPA_01110
   KEGG R04674; MetaNetX MNXR109037

19. rxn03282, EC 1.1.1.1
   NAD + 5beta-Cholestane-3alpha,7alpha,26-triol <=> H+ + NADH + 3alpha,7alpha-Dihydroxy-5beta-cholestan-26-al  (cytosol)
   Genes: BPNJPA_00800
   KEGG R04805; MetaNetX MNXR109129

20. 3-Methoxytyramine:oxygen oxidoreductase (deaminating) (copper-containing), EC 1.4.3.4, 1.4.3.9
   H2O + O2 + 3-Methoxytyramine => H2O2 + NH3 + 3-Methoxy-4-hydroxyphenylacetaldehyde  (cytosol)
   Genes: BPNJPA_01110
   KEGG R04890; MetaNetX MNXR94931

21. L-Normetanephrine:oxygen oxidoreductase (deaminating) (copper-containing), EC 1.4.3.4, 1.4.3.9
   H2O + O2 + L-Normetanephrine => H2O2 + NH3 + 3-Methoxy-4-hydroxyphenylglycolaldehyde  (cytosol)
   Genes: BPNJPA_01110
   KEGG R04893; MetaNetX MNXR109198

22. L-Metanephrine:oxygen oxidoreductase (deaminating) (flavin-containing), EC 1.4.3.4, 1.4.3.9
   H2O + O2 + L-Metanephrine => H2O2 + Methanamine + 3-Methoxy-4-hydroxyphenylglycolaldehyde  (cytosol)
   Genes: BPNJPA_01110
   KEGG R04894; MetaNetX MNXR109199

23. 3-Hydroxykynurenamine:oxygen oxidoreductase(deaminating)(flavin-containing), EC 1.4.3.4, 1.4.3.9
   O2 + 3-Hydroxykynurenamine => H2O2 + NH3 + Quinoline-4,8-diol  (cytosol)
   Genes: BPNJPA_01110
   KEGG R04907; MetaNetX MNXR94907

24. 5-Hydroxykynurenamine:oxygen oxidoreductase(deaminating)(flavin-containing), EC 1.4.3.4, 1.4.3.9
   O2 + 5-Hydroxykynurenamine => H2O2 + NH3 + Quinoline-4,6-diol  (cytosol)
   Genes: BPNJPA_01110

25. 3-Methylbutanol:NAD(P) oxidoreductase, EC 1.1.1.1
   NAD + Isoamyl alcohol <=> H+ + NADH + 3-Methylbutanal  (cytosol)
   Genes: BPNJPA_00800
   MetaNetX MNXR95720

26. 1-hydroxymethylnaphthalene:NAD+ oxidoreductase, EC 1.1.1.1
   NAD + 1-Naphthalenemethanol <=> H+ + NADH + 1-Naphthaldehyde  (cytosol)
   Genes: BPNJPA_00800
   KEGG R06917; MetaNetX MNXR110642

27. (2-naphthyl)methanol:NAD+ oxidoreductase, EC 1.1.1.1
   NAD + (2-Naphthyl)methanol <=> H+ + NADH + 2-Naphthaldehyde  (cytosol)
   Genes: BPNJPA_00800
   KEGG R06927; MetaNetX MNXR110652

28. Trichloroethanol:NAD+ oxidoreductase, EC 1.1.1.1
   H+ + NADH + Chloral hydrate => H2O + NAD + Trichloroethanol  (cytosol)
   Genes: BPNJPA_00800
   KEGG R07105; MetaNetX MNXR110813

29. alcophosphamide:NAD+ oxidoreductase, EC 1.1.1.1
   H+ + NADH + Aldophosphamide <=> NAD + Alcophosphamide  (cytosol)
   Genes: BPNJPA_00800
   KEGG R08281; MetaNetX MNXR111836

30. 2-phenyl-1,3-propanediol monocarbamate:NAD+ oxidoreductase, EC 1.1.1.1
   NAD + 2-Phenyl-1,3-propanediol monocarbamate <=> H+ + NADH + 3-Carbamoyl-2-phenylpropionaldehyde  (cytosol)
   Genes: BPNJPA_00800
   KEGG R08306; MetaNetX MNXR111858

31. 4-hydroxy-5-phenyltetrahydro-1,3-oxazin-2-one:NAD+ oxidoreductase, EC 1.1.1.1
   NAD + 4-Hydroxy-5-phenyltetrahydro-1,3-oxazin-2-one <=> H+ + NADH + 5-Phenyl-1,3-oxazinane-2,4-dione  (cytosol)
   Genes: BPNJPA_00800
   KEGG R08310; MetaNetX MNXR111862

32. didemethylcitalopram:oxygen oxidoreductase(deaminating)(flavin-containing), EC 1.4.3.4, 1.4.3.9
   H2O + O2 + Didemethylcitalopram => H2O2 + NH3 + Citalopram aldehyde  (cytosol)
   Genes: BPNJPA_01110
   KEGG R08348; MetaNetX MNXR97217

33. Citalopram:oxygen oxidoreductase(deaminating)(flavin-containing), EC 1.4.3.4, 1.4.3.9
   H2O + O2 + Citalopram => H2O2 + Citalopram aldehyde + (CH3)2NH  (cytosol)
   Genes: BPNJPA_01110
   KEGG R08346; MetaNetX MNXR111897

34. Demethylcitalopram:oxygen oxidoreductase(deaminating)(flavin-containing), EC 1.4.3.4, 1.4.3.9
   H2O + O2 + Demethylcitalopram => H2O2 + Methanamine + Citalopram aldehyde  (cytosol)
   Genes: BPNJPA_01110
   KEGG R08347; MetaNetX MNXR111898

35. trans-3-Chloro-2-propene-1-ol:NAD+ oxidoreductase, EC 1.1.1.1
   NAD + trans-3-Chloro-2-propene-1-ol <=> H+ + NADH + 3-Chloroallyl aldehyde  (cytosol)
   Genes: BPNJPA_00800
   KEGG R05233; MetaNetX MNXR109409

36. cis-3-Chloro-2-propene-1-ol:NAD+ oxidoreductase, EC 1.1.1.1
   NAD + cis-3-Chloro-2-propene-1-ol <=> H+ + NADH + cis-3-Chloroallyl aldehyde  (cytosol)
   Genes: BPNJPA_00800
   KEGG R05234; MetaNetX MNXR109410

Subsystem: phenylethanol biosynthesis